NAD metabolism in Campylobacter coli H6
Subsystem of AGORA2 Campylobacter coli H6, a genome-scale metabolic model of Campylobacter coli H6, version 2.01. It holds 11 reactions and 10 genes.

- ATP + NAD+ => ADP + H+ + NADP+ in the cytosol. NAD Kinase (EC 2.7.1.23), encoded by CCO91_RS06910.
- dTTP + NAD+ => dTDP + H+ + NADP+ in the cytosol. NAD kinase (dTTP) (EC 2.7.1.23), encoded by CCO91_RS06910.
- ATP + H+ + NMN => NAD+ + Diphosphate in the cytosol. nicotinamide-nucleotide adenylyltransferase (EC 2.7.7.1, 2.7.7.18), encoded by CCO91_RS01030.
- ADP + H+ + NMN => ATP + N-Ribosylnicotinamide in the cytosol. NMN phosphatase (EC 3.1.3.2), encoded by CCO91_RS05950.
- phosphate + N-Ribosylnicotinamide <=> H+ + Nicotinamide + alpha-D-Ribose 1-phosphate in the cytosol. Purine-Nucleoside Phosphorylase (EC 2.4.2.-, 2.4.2.1), encoded by FOC43_RS07225 [WP_002779357.1].
- H2O + Nicotinamide => Nicotinate + Ammonium in the cytosol. nicotinamidase (EC 3.5.1.19), encoded by CCO91_RS00805.
- H+ + Nicotinate + 5-Phospho-alpha-D-ribose 1-diphosphate => Nicotinate D-ribonucleotide + Diphosphate in the cytosol. NAPRTase (EC 2.4.2.11), encoded by WP_002792024.1 or WP_002777808.1 or CCO91_RS02790.
- ATP + H+ + Nicotinate D-ribonucleotide => Deamino-NAD+ + Diphosphate in the cytosol. Nicotinate-Nucleotide Adenylyltransferase (EC 2.7.7.1, 2.7.7.18), encoded by 887309.3.1470_4.peg.
- ATP + Deamino-NAD+ + L-glutamine + H2O => AMP + L-glutamate + H+ + NAD+ + Diphosphate in the cytosol. NAD Synthase (Glutamine-Hydrolysing) (EC 6.3.5.1), encoded by purS [WP_002776055.1].
- 5,6-Dimethylbenzimidazole + Nicotinate D-ribonucleotide => N1-(5-Phospho-alpha-D-ribosyl)-5,6-dimethylbenzimidazole + H+ + Nicotinate in the cytosol. Nicotinate-nucleotide dimethylbenzimidazole phosphoribosyltransferase (EC 2.4.2.21), no gene assigned.
- H+ + Nicotinate + alpha-D-Ribose 1-phosphate <=> Nicotinate D-ribonucleoside + phosphate in the cytosol. nucleotide phosphatase (EC 2.4.2.1), encoded by FOC43_RS07225 [WP_002779357.1].